kinetic_SCC_results (ankueken/SCC): Transport (part 3 of 3)
Organism: an organism or community that the file does not name
1196 reactions.
The model file names no subsystems; reactions are grouped by the subsystem or pathway that their identifiers have in BiGG, VMH, KEGG or MetaCyc, so a group may be only a fragment of its pathway.

812. GND_2_f
   NADP+ [cytosol] + GND_6pgc_c_complex → GND_6pgc_c_nadp_c_complex

813. GND_2_b
   GND_6pgc_c_nadp_c_complex → NADP+ [cytosol] + GND_6pgc_c_complex

814. GND_uncomp_inhibit_by_fdp_c_1_f
   fdp [cytosol] + GND_6pgc_c_complex → GND_6pgc_c_fdp_c_complex

815. GND_uncomp_inhibit_by_fdp_c_1_b
   GND_6pgc_c_fdp_c_complex → fdp [cytosol] + GND_6pgc_c_complex

816. F6Ptpp_ex_3_b
   f6p [cytosol] + F6Ptpp [ex] → F6Ptpp_ex_f6p_c_complex

817. F6Ptpp_ex_3_f
   F6Ptpp_ex_f6p_c_complex → f6p [cytosol] + F6Ptpp [ex]

818. F6Ptpp_ex_1_f
   f6p [extracellular space] + F6Ptpp [ex] → F6Ptpp_ex_f6p_e_complex

819. F6Ptpp_ex_1_b
   F6Ptpp_ex_f6p_e_complex → f6p [extracellular space] + F6Ptpp [ex]

820. EX_F6P(e)_3_b
   f6p [extracellular space] + EX_F6P(e) [extracellular space] → EX_F6P(e)_f6p_e_complex

821. EX_F6P(e)_3_f
   EX_F6P(e)_f6p_e_complex → f6p [extracellular space] + EX_F6P(e) [extracellular space]

822. EX_F6P(e)_1_f
   EX_F6P(e) [extracellular space] → EX_F6P(e)_f6p_e_ext_complex

823. EX_F6P(e)_1_b
   EX_F6P(e)_f6p_e_ext_complex → EX_F6P(e) [extracellular space]

824. G6PDH2r_1_f
   g6p [cytosol] + G6PDH2r → G6PDH2r_g6p_c_complex

825. G6PDH2r_1_b
   G6PDH2r_g6p_c_complex → g6p [cytosol] + G6PDH2r

826. G6PDH2r_6_b
   NADPH [cytosol] + G6PDH2r → G6PDH2r_nadph_c_complex

827. G6PDH2r_5_b
   H+ [cytosol] + G6PDH2r_nadph_c_complex → G6PDH2r_h_c_nadph_c_complex

828. G6PDH2r_4_b
   6pgl [cytosol] + G6PDH2r_h_c_nadph_c_complex → G6PDH2r_6pgl_c_h_c_nadph_c_complex

829. G6PDH2r_4_f
   G6PDH2r_6pgl_c_h_c_nadph_c_complex → 6pgl [cytosol] + G6PDH2r_h_c_nadph_c_complex

830. PGL_1_f
   6pgl [cytosol] + PGL → PGL_6pgl_c_complex

831. PGL_1_b
   PGL_6pgl_c_complex → 6pgl [cytosol] + PGL

832. PGL_spon_1_f
   6pgl [cytosol] + PGL_spon → PGL_spon_6pgl_c_complex

833. PGL_spon_1_b
   PGL_spon_6pgl_c_complex → 6pgl [cytosol] + PGL_spon

834. PGL_spon_5_b
   H+ [cytosol] + PGL_spon → PGL_spon_h_c_complex

835. PGL_spon_5_f
   PGL_spon_h_c_complex → H+ [cytosol] + PGL_spon

836. PGL_spon_2_f
   H2O [cytosol] + PGL_spon_6pgl_c_complex → PGL_spon_6pgl_c_h2o_c_complex

837. PGL_spon_2_b
   PGL_spon_6pgl_c_h2o_c_complex → H2O [cytosol] + PGL_spon_6pgl_c_complex

838. PGL_5_b
   H+ [cytosol] + PGL → PGL_h_c_complex

839. PGL_5_f
   PGL_h_c_complex → H+ [cytosol] + PGL

840. PGL_2_f
   H2O [cytosol] + PGL_6pgl_c_complex → PGL_6pgl_c_h2o_c_complex

841. PGL_2_b
   PGL_6pgl_c_h2o_c_complex → H2O [cytosol] + PGL_6pgl_c_complex

842. G6PDH2r_5_f
   G6PDH2r_h_c_nadph_c_complex → H+ [cytosol] + G6PDH2r_nadph_c_complex

843. G6PDH2r_6_f
   G6PDH2r_nadph_c_complex → NADPH [cytosol] + G6PDH2r

844. G6PDH2r_comp_inhibit_by_nadh_c_f
   NADH [cytosol] + G6PDH2r → G6PDH2r_nadh_c_complex

845. G6PDH2r_comp_inhibit_by_nadh_c_b
   G6PDH2r_nadh_c_complex → NADH [cytosol] + G6PDH2r

846. G6PDH2r_comp_inhibit_by_nadph_c_f
   NADPH [cytosol] + G6PDH2r → G6PDH2r_nadph_c_complex

847. G6PDH2r_comp_inhibit_by_nadph_c_b
   G6PDH2r_nadph_c_complex → NADPH [cytosol] + G6PDH2r

848. HEX1_5_b
   g6p [cytosol] + HEX1_h_c_complex → HEX1_g6p_c_h_c_complex

849. HEX1_4_b
   ADP C10H12N5O10P2 [cytosol] + HEX1_g6p_c_h_c_complex → HEX1_adp_c_g6p_c_h_c_complex

850. HEX1_4_f
   HEX1_adp_c_g6p_c_h_c_complex → ADP C10H12N5O10P2 [cytosol] + HEX1_g6p_c_h_c_complex

851. HEX1_5_f
   HEX1_g6p_c_h_c_complex → g6p [cytosol] + HEX1_h_c_complex

852. HEX1_6_f
   HEX1_h_c_complex → H+ [cytosol] + HEX1

853. HEX1_1_f
   ATP C10H12N5O13P3 [cytosol] + HEX1 → HEX1_atp_c_complex

854. HEX1_1_b
   HEX1_atp_c_complex → ATP C10H12N5O13P3 [cytosol] + HEX1

855. HEX1_6_b
   H+ [cytosol] + HEX1 → HEX1_h_c_complex

856. HEX1_2_f
   glc_D [extracellular space] + HEX1_atp_c_complex → HEX1_atp_c_glc_D_e_complex

857. HEX1_2_b
   HEX1_atp_c_glc_D_e_complex → glc_D [extracellular space] + HEX1_atp_c_complex

858. EX_glc(e)_3_b
   glc_D [extracellular space] + EX_glc(e) [extracellular space] → EX_glc(e)_glc_D_e_complex

859. EX_glc(e)_3_f
   EX_glc(e)_glc_D_e_complex → glc_D [extracellular space] + EX_glc(e) [extracellular space]

860. EX_glc(e)_1_f
   EX_glc(e) [extracellular space] → EX_glc(e)_glc_D_e_ext_complex

861. EX_glc(e)_1_b
   EX_glc(e)_glc_D_e_ext_complex → EX_glc(e) [extracellular space]

862. GLCptspp_ex_exi_2_f
   glc_D [extracellular space] + GLCptspp_ex_exi_pep_c_complex → GLCptspp_ex_exi_pep_c_glc_D_e_complex

863. GLCptspp_ex_exi_2_b
   GLCptspp_ex_exi_pep_c_glc_D_e_complex → glc_D [extracellular space] + GLCptspp_ex_exi_pep_c_complex

864. PGMT_3_b
   g6p [cytosol] + PGMT → PGMT_g6p_c_complex

865. PGMT_3_f
   PGMT_g6p_c_complex → g6p [cytosol] + PGMT

866. PGMT_1_f
   g1p [cytosol] + PGMT → PGMT_g1p_c_complex

867. PGMT_1_b
   PGMT_g1p_c_complex → g1p [cytosol] + PGMT

868. PGMT_comp_inhibit_by_accoa_c_f
   accoa [cytosol] + PGMT → PGMT_accoa_c_complex

869. PGMT_comp_inhibit_by_accoa_c_b
   PGMT_accoa_c_complex → accoa [cytosol] + PGMT

870. ACS_4_b
   accoa [cytosol] + ACS_amp_c_ppi_c_complex → ACS_accoa_c_amp_c_ppi_c_complex

871. ACS_4_f
   ACS_accoa_c_amp_c_ppi_c_complex → accoa [cytosol] + ACS_amp_c_ppi_c_complex

872. ACS_5_f
   ACS_amp_c_ppi_c_complex → AMP C10H12N5O7P [cytosol] + ACS_ppi_c_complex

873. ACS_5_b
   AMP C10H12N5O7P [cytosol] + ACS_ppi_c_complex → ACS_amp_c_ppi_c_complex

874. ACS_6_f
   ACS_ppi_c_complex → Diphosphate [cytosol] + ACS

875. ACS_1_f
   ac [cytosol] + ACS → ACS_ac_c_complex

876. ACS_1_b
   ACS_ac_c_complex → ac [cytosol] + ACS

877. ACS_6_b
   Diphosphate [cytosol] + ACS → ACS_ppi_c_complex

878. ACKr_1_f
   ac [cytosol] + ACKr → ACKr_ac_c_complex

879. ACKr_1_b
   ACKr_ac_c_complex → ac [cytosol] + ACKr

880. ACKr_5_b
   ADP C10H12N5O10P2 [cytosol] + ACKr → ACKr_adp_c_complex

881. ACKr_4_b
   actp [cytosol] + ACKr_adp_c_complex → ACKr_actp_c_adp_c_complex

882. ACKr_4_f
   ACKr_actp_c_adp_c_complex → actp [cytosol] + ACKr_adp_c_complex

883. ACKr_5_f
   ACKr_adp_c_complex → ADP C10H12N5O10P2 [cytosol] + ACKr

884. ACt2rpp_ex_H_4_b
   ac [cytosol] + ACt2rpp_ex_H_h_c_complex → ACt2rpp_ex_H_ac_c_h_c_complex

885. ACt2rpp_ex_H_4_f
   ACt2rpp_ex_H_ac_c_h_c_complex → ac [cytosol] + ACt2rpp_ex_H_h_c_complex

886. ACt2rpp_ex_H_5_f
   ACt2rpp_ex_H_h_c_complex → H+ [cytosol] + ACt2rpp_ex_H

887. ACt2rpp_ex_H_1_f
   ac [extracellular space] + ACt2rpp_ex_H → ACt2rpp_ex_H_ac_e_complex

888. ACt2rpp_ex_H_1_b
   ACt2rpp_ex_H_ac_e_complex → ac [extracellular space] + ACt2rpp_ex_H

889. ACt2rpp_ex_H_5_b
   H+ [cytosol] + ACt2rpp_ex_H → ACt2rpp_ex_H_h_c_complex

890. EX_ac(e)_3_b
   ac [extracellular space] + EX_ac(e) [extracellular space] → EX_ac(e)_ac_e_complex

891. EX_ac(e)_3_f
   EX_ac(e)_ac_e_complex → ac [extracellular space] + EX_ac(e) [extracellular space]

892. EX_ac(e)_1_f
   EX_ac(e) [extracellular space] → EX_ac(e)_ac_e_ext_complex

893. EX_ac(e)_1_b
   EX_ac(e)_ac_e_ext_complex → EX_ac(e) [extracellular space]

894. ACt2rpp_ex_H_2_f
   H+ [extracellular space] + ACt2rpp_ex_H_ac_e_complex → ACt2rpp_ex_H_ac_e_h_e_complex

895. ACt2rpp_ex_H_2_b
   ACt2rpp_ex_H_ac_e_h_e_complex → H+ [extracellular space] + ACt2rpp_ex_H_ac_e_complex

896. ACKr_2_f
   ATP C10H12N5O13P3 [cytosol] + ACKr_ac_c_complex → ACKr_ac_c_atp_c_complex

897. ACKr_2_b
   ACKr_ac_c_atp_c_complex → ATP C10H12N5O13P3 [cytosol] + ACKr_ac_c_complex

898. ACS_2_f
   ATP C10H12N5O13P3 [cytosol] + ACS_ac_c_complex → ACS_ac_c_atp_c_complex

899. ACS_2_b
   ACS_ac_c_atp_c_complex → ATP C10H12N5O13P3 [cytosol] + ACS_ac_c_complex

900. ACCOAtpp_ex_3_b
   accoa [cytosol] + ACCOAtpp [ex] → ACCOAtpp_ex_accoa_c_complex

901. ACCOAtpp_ex_3_f
   ACCOAtpp_ex_accoa_c_complex → accoa [cytosol] + ACCOAtpp [ex]

902. ACCOAtpp_ex_1_f
   accoa [extracellular space] + ACCOAtpp [ex] → ACCOAtpp_ex_accoa_e_complex

903. ACCOAtpp_ex_1_b
   ACCOAtpp_ex_accoa_e_complex → accoa [extracellular space] + ACCOAtpp [ex]

904. EX_ACCOA(e)_3_b
   accoa [extracellular space] + EX_ACCOA(e) [extracellular space] → EX_ACCOA(e)_accoa_e_complex

905. EX_ACCOA(e)_3_f
   EX_ACCOA(e)_accoa_e_complex → accoa [extracellular space] + EX_ACCOA(e) [extracellular space]

906. EX_ACCOA(e)_1_f
   EX_ACCOA(e) [extracellular space] → EX_ACCOA(e)_accoa_e_ext_complex

907. EX_ACCOA(e)_1_b
   EX_ACCOA(e)_accoa_e_ext_complex → EX_ACCOA(e) [extracellular space]

908. PGMT_uncomp_inhibit_by_accoa_c_1_f
   accoa [cytosol] + PGMT_g1p_c_complex → PGMT_g1p_c_accoa_c_complex

909. PGMT_uncomp_inhibit_by_accoa_c_1_b
   PGMT_g1p_c_accoa_c_complex → accoa [cytosol] + PGMT_g1p_c_complex

910. GLGC_2_f
   g1p [cytosol] + GLGC_atp_c_complex → GLGC_atp_c_g1p_c_complex

911. GLGC_2_b
   GLGC_atp_c_g1p_c_complex → g1p [cytosol] + GLGC_atp_c_complex

912. GLGC_1_b
   GLGC_atp_c_complex → ATP C10H12N5O13P3 [cytosol] + GLGC

913. GLGC_1_f
   ATP C10H12N5O13P3 [cytosol] + GLGC → GLGC_atp_c_complex

914. GLGC_uncomp_inhibit_by_amp_c_1_f
   AMP C10H12N5O7P [cytosol] + GLGC_atp_c_complex → GLGC_atp_c_amp_c_complex

915. GLGC_uncomp_inhibit_by_amp_c_1_b
   GLGC_atp_c_amp_c_complex → AMP C10H12N5O7P [cytosol] + GLGC_atp_c_complex

916. GLGC_6_b
   Diphosphate [cytosol] + GLGC → GLGC_ppi_c_complex

917. GLGC_5_b
   adpglc [cytosol] + GLGC_ppi_c_complex → GLGC_adpglc_c_ppi_c_complex

918. GLGC_5_f
   GLGC_adpglc_c_ppi_c_complex → adpglc [cytosol] + GLGC_ppi_c_complex

919. GLGC_6_f
   GLGC_ppi_c_complex → Diphosphate [cytosol] + GLGC

920. GLGC_comp_inhibit_by_amp_c_f
   AMP C10H12N5O7P [cytosol] + GLGC → GLGC_amp_c_complex

921. GLGC_comp_inhibit_by_amp_c_b
   GLGC_amp_c_complex → AMP C10H12N5O7P [cytosol] + GLGC

922. ADPGLCtpp_ex_3_b
   adpglc [cytosol] + ADPGLCtpp [ex] → ADPGLCtpp_ex_adpglc_c_complex

923. ADPGLCtpp_ex_3_f
   ADPGLCtpp_ex_adpglc_c_complex → adpglc [cytosol] + ADPGLCtpp [ex]

924. ADPGLCtpp_ex_1_f
   adpglc [extracellular space] + ADPGLCtpp [ex] → ADPGLCtpp_ex_adpglc_e_complex

925. ADPGLCtpp_ex_1_b
   ADPGLCtpp_ex_adpglc_e_complex → adpglc [extracellular space] + ADPGLCtpp [ex]

926. EX_ADPGLC(e)_3_b
   adpglc [extracellular space] + EX_ADPGLC(e) [extracellular space] → EX_ADPGLC(e)_adpglc_e_complex

927. EX_ADPGLC(e)_3_f
   EX_ADPGLC(e)_adpglc_e_complex → adpglc [extracellular space] + EX_ADPGLC(e) [extracellular space]

928. EX_ADPGLC(e)_1_f
   EX_ADPGLC(e) [extracellular space] → EX_ADPGLC(e)_adpglc_e_ext_complex

929. EX_ADPGLC(e)_1_b
   EX_ADPGLC(e)_adpglc_e_ext_complex → EX_ADPGLC(e) [extracellular space]

930. GLCS1_1_f
   adpglc [cytosol] + GLCS1 → GLCS1_adpglc_c_complex

931. GLCS1_1_b
   GLCS1_adpglc_c_complex → adpglc [cytosol] + GLCS1

932. GLCS1_4_b
   H+ [cytosol] + GLCS1 → GLCS1_h_c_complex

933. GLCS1_3_b
   ADP C10H12N5O10P2 [cytosol] + GLCS1_h_c_complex → GLCS1_adp_c_h_c_complex

934. GLCS1_3_f
   GLCS1_adp_c_h_c_complex → ADP C10H12N5O10P2 [cytosol] + GLCS1_h_c_complex

935. GLCS1_4_f
   GLCS1_h_c_complex → H+ [cytosol] + GLCS1

936. GLGC_3_f
   H+ [cytosol] + GLGC_atp_c_g1p_c_complex → GLGC_atp_c_g1p_c_h_c_complex

937. GLGC_3_b
   GLGC_atp_c_g1p_c_h_c_complex → H+ [cytosol] + GLGC_atp_c_g1p_c_complex

938. G6PDH2r_2_f
   NADP+ [cytosol] + G6PDH2r_g6p_c_complex → G6PDH2r_g6p_c_nadp_c_complex

939. G6PDH2r_2_b
   G6PDH2r_g6p_c_nadp_c_complex → NADP+ [cytosol] + G6PDH2r_g6p_c_complex

940. G6PDH2r_uncomp_inhibit_by_nadph_c_1_f
   NADPH [cytosol] + G6PDH2r_g6p_c_complex → G6PDH2r_g6p_c_nadph_c_complex

941. G6PDH2r_uncomp_inhibit_by_nadph_c_1_b
   G6PDH2r_g6p_c_nadph_c_complex → NADPH [cytosol] + G6PDH2r_g6p_c_complex

942. R5PP_2_f
   r5p [cytosol] + R5PP_h2o_c_complex → R5PP_h2o_c_r5p_c_complex

943. R5PP_2_b
   R5PP_h2o_c_r5p_c_complex → r5p [cytosol] + R5PP_h2o_c_complex

944. R5PP_1_b
   R5PP_h2o_c_complex → H2O [cytosol] + R5PP

945. R5PP_1_f
   H2O [cytosol] + R5PP → R5PP_h2o_c_complex

946. R5PP_5_b
   rib_D [cytosol] + R5PP → R5PP_rib_D_c_complex

947. R5PP_4_b
   Phosphate [cytosol] + R5PP_rib_D_c_complex → R5PP_pi_c_rib_D_c_complex

948. R5PP_4_f
   R5PP_pi_c_rib_D_c_complex → Phosphate [cytosol] + R5PP_rib_D_c_complex

949. R5PP_5_f
   R5PP_rib_D_c_complex → rib_D [cytosol] + R5PP

950. RIB_Dtpp_ex_3_b
   rib_D [cytosol] + RIB_Dtpp [ex] → RIB_Dtpp_ex_rib_D_c_complex

951. RIB_Dtpp_ex_3_f
   RIB_Dtpp_ex_rib_D_c_complex → rib_D [cytosol] + RIB_Dtpp [ex]

952. RIB_Dtpp_ex_1_f
   rib_D [extracellular space] + RIB_Dtpp [ex] → RIB_Dtpp_ex_rib_D_e_complex

953. RIB_Dtpp_ex_1_b
   RIB_Dtpp_ex_rib_D_e_complex → rib_D [extracellular space] + RIB_Dtpp [ex]

954. EX_RIB_D(e)_3_b
   rib_D [extracellular space] + EX_RIB_D(e) [extracellular space] → EX_RIB_D(e)_rib_D_e_complex

955. EX_RIB_D(e)_3_f
   EX_RIB_D(e)_rib_D_e_complex → rib_D [extracellular space] + EX_RIB_D(e) [extracellular space]

956. EX_RIB_D(e)_1_f
   EX_RIB_D(e) [extracellular space] → EX_RIB_D(e)_rib_D_e_ext_complex

957. EX_RIB_D(e)_1_b
   EX_RIB_D(e)_rib_D_e_ext_complex → EX_RIB_D(e) [extracellular space]

958. RPI_uncomp_inhibit_by_amp_c_1_f
   AMP C10H12N5O7P [cytosol] + RPI_r5p_c_complex → RPI_r5p_c_amp_c_complex

959. RPI_uncomp_inhibit_by_amp_c_1_b
   RPI_r5p_c_amp_c_complex → AMP C10H12N5O7P [cytosol] + RPI_r5p_c_complex

960. TALA_2_f
   s7p [cytosol] + TALA_g3p_c_complex → TALA_g3p_c_s7p_c_complex

961. TALA_2_b
   TALA_g3p_c_s7p_c_complex → s7p [cytosol] + TALA_g3p_c_complex

962. S7Ptpp_ex_3_b
   s7p [cytosol] + S7Ptpp [ex] → S7Ptpp_ex_s7p_c_complex

963. S7Ptpp_ex_3_f
   S7Ptpp_ex_s7p_c_complex → s7p [cytosol] + S7Ptpp [ex]

964. S7Ptpp_ex_1_f
   s7p [extracellular space] + S7Ptpp [ex] → S7Ptpp_ex_s7p_e_complex

965. S7Ptpp_ex_1_b
   S7Ptpp_ex_s7p_e_complex → s7p [extracellular space] + S7Ptpp [ex]

966. EX_S7P(e)_3_b
   s7p [extracellular space] + EX_S7P(e) [extracellular space] → EX_S7P(e)_s7p_e_complex

967. EX_S7P(e)_3_f
   EX_S7P(e)_s7p_e_complex → s7p [extracellular space] + EX_S7P(e) [extracellular space]

968. EX_S7P(e)_1_f
   EX_S7P(e) [extracellular space] → EX_S7P(e)_s7p_e_ext_complex

969. EX_S7P(e)_1_b
   EX_S7P(e)_s7p_e_ext_complex → EX_S7P(e) [extracellular space]

970. E4Ptpp_ex_3_b
   e4p [cytosol] + E4Ptpp [ex] → E4Ptpp_ex_e4p_c_complex

971. E4Ptpp_ex_3_f
   E4Ptpp_ex_e4p_c_complex → e4p [cytosol] + E4Ptpp [ex]

972. E4Ptpp_ex_1_f
   e4p [extracellular space] + E4Ptpp [ex] → E4Ptpp_ex_e4p_e_complex

973. E4Ptpp_ex_1_b
   E4Ptpp_ex_e4p_e_complex → e4p [extracellular space] + E4Ptpp [ex]

974. EX_E4P(e)_3_b
   e4p [extracellular space] + EX_E4P(e) [extracellular space] → EX_E4P(e)_e4p_e_complex

975. EX_E4P(e)_3_f
   EX_E4P(e)_e4p_e_complex → e4p [extracellular space] + EX_E4P(e) [extracellular space]

976. EX_E4P(e)_1_f
   EX_E4P(e) [extracellular space] → EX_E4P(e)_e4p_e_ext_complex

977. EX_E4P(e)_1_b
   EX_E4P(e)_e4p_e_ext_complex → EX_E4P(e) [extracellular space]

978. OAAtpp_ex_3_b
   oaa [cytosol] + OAAtpp [ex] → OAAtpp_ex_oaa_c_complex

979. OAAtpp_ex_3_f
   OAAtpp_ex_oaa_c_complex → oaa [cytosol] + OAAtpp [ex]

980. OAAtpp_ex_1_f
   oaa [extracellular space] + OAAtpp [ex] → OAAtpp_ex_oaa_e_complex

981. OAAtpp_ex_1_b
   OAAtpp_ex_oaa_e_complex → oaa [extracellular space] + OAAtpp [ex]

982. EX_OAA(e)_3_b
   oaa [extracellular space] + EX_OAA(e) [extracellular space] → EX_OAA(e)_oaa_e_complex

983. EX_OAA(e)_3_f
   EX_OAA(e)_oaa_e_complex → oaa [extracellular space] + EX_OAA(e) [extracellular space]

984. EX_OAA(e)_1_f
   EX_OAA(e) [extracellular space] → EX_OAA(e)_oaa_e_ext_complex

985. EX_OAA(e)_1_b
   EX_OAA(e)_oaa_e_ext_complex → EX_OAA(e) [extracellular space]

986. ME2_2_f
   NADP+ [cytosol] + ME2_mal_L_c_complex → ME2_mal_L_c_nadp_c_complex

987. ME2_2_b
   ME2_mal_L_c_nadp_c_complex → NADP+ [cytosol] + ME2_mal_L_c_complex

988. MDH_2_f
   NAD+ [cytosol] + MDH_mal_L_c_complex → MDH_mal_L_c_nad_c_complex

989. MDH_2_b
   MDH_mal_L_c_nad_c_complex → NAD+ [cytosol] + MDH_mal_L_c_complex

990. ME1_2_f
   NAD+ [cytosol] + ME1_mal_L_c_complex → ME1_mal_L_c_nad_c_complex

991. ME1_2_b
   ME1_mal_L_c_nad_c_complex → NAD+ [cytosol] + ME1_mal_L_c_complex

992. MALS_2_f
   glx [cytosol] + MALS_accoa_c_complex → MALS_accoa_c_glx_c_complex

993. MALS_2_b
   MALS_accoa_c_glx_c_complex → glx [cytosol] + MALS_accoa_c_complex

994. MALS_3_f
   H2O [cytosol] + MALS_accoa_c_glx_c_complex → MALS_accoa_c_glx_c_h2o_c_complex

995. MALS_3_b
   MALS_accoa_c_glx_c_h2o_c_complex → H2O [cytosol] + MALS_accoa_c_glx_c_complex

996. MDH2_2_f
   q8 [cytosol] + MDH2_mal_L_c_complex → MDH2_mal_L_c_q8_c_complex

997. MDH2_2_b
   MDH2_mal_L_c_q8_c_complex → q8 [cytosol] + MDH2_mal_L_c_complex

998. FUMt2_2pp_ex_H_5_b
   fum [cytosol] + FUMt2_2pp_ex_H_h_c_h_c_complex → FUMt2_2pp_ex_H_fum_c_h_c_h_c_complex

999. FUMt2_2pp_ex_H_5_f
   FUMt2_2pp_ex_H_fum_c_h_c_h_c_complex → fum [cytosol] + FUMt2_2pp_ex_H_h_c_h_c_complex

1000. FUMt2_2pp_ex_H_6_f
   FUMt2_2pp_ex_H_h_c_h_c_complex → H+ [cytosol] + FUMt2_2pp_ex_H_h_c_complex

1001. FUMt2_2pp_ex_H_6_b
   H+ [cytosol] + FUMt2_2pp_ex_H_h_c_complex → FUMt2_2pp_ex_H_h_c_h_c_complex

1002. FUMt2_2pp_ex_H_7_f
   FUMt2_2pp_ex_H_h_c_complex → H+ [cytosol] + FUMt2_2pp_ex_H

1003. FUMt2_2pp_ex_H_1_f
   fum [extracellular space] + FUMt2_2pp_ex_H → FUMt2_2pp_ex_H_fum_e_complex

1004. FUMt2_2pp_ex_H_1_b
   FUMt2_2pp_ex_H_fum_e_complex → fum [extracellular space] + FUMt2_2pp_ex_H

1005. FUMt2_2pp_ex_H_7_b
   H+ [cytosol] + FUMt2_2pp_ex_H → FUMt2_2pp_ex_H_h_c_complex

1006. EX_fum(e)_3_b
   fum [extracellular space] + EX_fum(e) [extracellular space] → EX_fum(e)_fum_e_complex

1007. EX_fum(e)_3_f
   EX_fum(e)_fum_e_complex → fum [extracellular space] + EX_fum(e) [extracellular space]

1008. EX_fum(e)_1_f
   EX_fum(e) [extracellular space] → EX_fum(e)_fum_e_ext_complex

1009. EX_fum(e)_1_b
   EX_fum(e)_fum_e_ext_complex → EX_fum(e) [extracellular space]

1010. FUMt2_2pp_ex_H_2_f
   H+ [extracellular space] + FUMt2_2pp_ex_H_fum_e_complex → FUMt2_2pp_ex_H_fum_e_h_e_complex

1011. FUMt2_2pp_ex_H_2_b
   FUMt2_2pp_ex_H_fum_e_h_e_complex → H+ [extracellular space] + FUMt2_2pp_ex_H_fum_e_complex

1012. FUMt2_2pp_ex_H_3_f
   H+ [extracellular space] + FUMt2_2pp_ex_H_fum_e_h_e_complex → FUMt2_2pp_ex_H_fum_e_h_e_h_e_complex

1013. FUMt2_2pp_ex_H_3_b
   FUMt2_2pp_ex_H_fum_e_h_e_h_e_complex → H+ [extracellular space] + FUMt2_2pp_ex_H_fum_e_h_e_complex

1014. SUCCt3pp_ex_H_2_f
   H+ [extracellular space] + SUCCt3pp_ex_H_succ_c_complex → SUCCt3pp_ex_H_succ_c_h_e_complex

1015. SUCCt3pp_ex_H_2_b
   SUCCt3pp_ex_H_succ_c_h_e_complex → H+ [extracellular space] + SUCCt3pp_ex_H_succ_c_complex

1016. FUM_2_f
   H2O [cytosol] + FUM_fum_c_complex → FUM_fum_c_h2o_c_complex

1017. FUM_2_b
   FUM_fum_c_h2o_c_complex → H2O [cytosol] + FUM_fum_c_complex

1018. FRUpts2pp_ex_2_f
   fru [extracellular space] + FRUpts2pp_ex_pep_c_complex → FRUpts2pp_ex_pep_c_fru_e_complex

1019. FRUpts2pp_ex_2_b
   FRUpts2pp_ex_pep_c_fru_e_complex → fru [extracellular space] + FRUpts2pp_ex_pep_c_complex

1020. EX_fru(e)_3_b
   fru [extracellular space] + EX_fru(e) [extracellular space] → EX_fru(e)_fru_e_complex

1021. EX_fru(e)_3_f
   EX_fru(e)_fru_e_complex → fru [extracellular space] + EX_fru(e) [extracellular space]

1022. EX_fru(e)_1_f
   EX_fru(e) [extracellular space] → EX_fru(e)_fru_e_ext_complex

1023. EX_fru(e)_1_b
   EX_fru(e)_fru_e_ext_complex → EX_fru(e) [extracellular space]

1024. DHAPtpp_ex_3_b
   dhap [cytosol] + DHAPtpp [ex] → DHAPtpp_ex_dhap_c_complex

1025. DHAPtpp_ex_3_f
   DHAPtpp_ex_dhap_c_complex → dhap [cytosol] + DHAPtpp [ex]

1026. DHAPtpp_ex_1_f
   dhap [extracellular space] + DHAPtpp [ex] → DHAPtpp_ex_dhap_e_complex

1027. DHAPtpp_ex_1_b
   DHAPtpp_ex_dhap_e_complex → dhap [extracellular space] + DHAPtpp [ex]

1028. EX_DHAP(e)_3_b
   dhap [extracellular space] + EX_DHAP(e) [extracellular space] → EX_DHAP(e)_dhap_e_complex

1029. EX_DHAP(e)_3_f
   EX_DHAP(e)_dhap_e_complex → dhap [extracellular space] + EX_DHAP(e) [extracellular space]

1030. EX_DHAP(e)_1_f
   EX_DHAP(e) [extracellular space] → EX_DHAP(e)_dhap_e_ext_complex

1031. EX_DHAP(e)_1_b
   EX_DHAP(e)_dhap_e_ext_complex → EX_DHAP(e) [extracellular space]

1032. FBA_uncomp_inhibit_by_dhap_c_1_f
   dhap [cytosol] + FBA_fdp_c_complex → FBA_fdp_c_dhap_c_complex

1033. FBA_uncomp_inhibit_by_dhap_c_1_b
   FBA_fdp_c_dhap_c_complex → dhap [cytosol] + FBA_fdp_c_complex

1034. GAPD_2_f
   NAD+ [cytosol] + GAPD_g3p_c_complex → GAPD_g3p_c_nad_c_complex

1035. GAPD_2_b
   GAPD_g3p_c_nad_c_complex → NAD+ [cytosol] + GAPD_g3p_c_complex

1036. GAPD_3_f
   Phosphate [cytosol] + GAPD_g3p_c_nad_c_complex → GAPD_g3p_c_nad_c_pi_c_complex

1037. GAPD_3_b
   GAPD_g3p_c_nad_c_pi_c_complex → Phosphate [cytosol] + GAPD_g3p_c_nad_c_complex

1038. PGK_5_f
   PGK_adp_c_complex → ADP C10H12N5O10P2 [cytosol] + PGK

1039. PGK_2_f
   ATP C10H12N5O13P3 [cytosol] + PGK_3pg_c_complex → PGK_3pg_c_atp_c_complex

1040. PGK_2_b
   PGK_3pg_c_atp_c_complex → ATP C10H12N5O13P3 [cytosol] + PGK_3pg_c_complex

1041. ACONTb_2_f
   H2O [cytosol] + ACONTb_acon_C_c_complex → ACONTb_acon_C_c_h2o_c_complex

1042. ACONTb_2_b
   ACONTb_acon_C_c_h2o_c_complex → H2O [cytosol] + ACONTb_acon_C_c_complex

1043. ACALDtpp_ex_3_b
   acald [cytosol] + ACALDtpp [ex] → ACALDtpp_ex_acald_c_complex

1044. ACALDtpp_ex_3_f
   ACALDtpp_ex_acald_c_complex → acald [cytosol] + ACALDtpp [ex]

1045. ACALDtpp_ex_1_f
   acald [extracellular space] + ACALDtpp [ex] → ACALDtpp_ex_acald_e_complex

1046. ACALDtpp_ex_1_b
   ACALDtpp_ex_acald_e_complex → acald [extracellular space] + ACALDtpp [ex]

1047. EX_acald(e)_3_b
   acald [extracellular space] + EX_acald(e) [extracellular space] → EX_acald(e)_acald_e_complex

1048. EX_acald(e)_3_f
   EX_acald(e)_acald_e_complex → acald [extracellular space] + EX_acald(e) [extracellular space]

1049. EX_acald(e)_1_f
   EX_acald(e) [extracellular space] → EX_acald(e)_acald_e_ext_complex

1050. EX_acald(e)_1_b
   EX_acald(e)_acald_e_ext_complex → EX_acald(e) [extracellular space]

1051. ALCD2x_4_b
   acald [cytosol] + ALCD2x_h_c_nadh_c_complex → ALCD2x_acald_c_h_c_nadh_c_complex

1052. ALCD2x_4_f
   ALCD2x_acald_c_h_c_nadh_c_complex → acald [cytosol] + ALCD2x_h_c_nadh_c_complex

1053. ALCD2x_5_f
   ALCD2x_h_c_nadh_c_complex → H+ [cytosol] + ALCD2x_nadh_c_complex

1054. ALCD2x_5_b
   H+ [cytosol] + ALCD2x_nadh_c_complex → ALCD2x_h_c_nadh_c_complex

1055. ALCD2x_6_f
   ALCD2x_nadh_c_complex → NADH [cytosol] + ALCD2x

1056. ALCD2x_1_f
   etoh [cytosol] + ALCD2x → ALCD2x_etoh_c_complex

1057. ALCD2x_1_b
   ALCD2x_etoh_c_complex → etoh [cytosol] + ALCD2x

1058. ALCD2x_6_b
   NADH [cytosol] + ALCD2x → ALCD2x_nadh_c_complex

1059. ETOHt2rpp_ex_H_4_b
   etoh [cytosol] + ETOHt2rpp_ex_H_h_c_complex → ETOHt2rpp_ex_H_etoh_c_h_c_complex

1060. ETOHt2rpp_ex_H_4_f
   ETOHt2rpp_ex_H_etoh_c_h_c_complex → etoh [cytosol] + ETOHt2rpp_ex_H_h_c_complex

1061. ETOHt2rpp_ex_H_5_f
   ETOHt2rpp_ex_H_h_c_complex → H+ [cytosol] + ETOHt2rpp_ex_H

1062. ETOHt2rpp_ex_H_1_f
   etoh [extracellular space] + ETOHt2rpp_ex_H → ETOHt2rpp_ex_H_etoh_e_complex

1063. ETOHt2rpp_ex_H_1_b
   ETOHt2rpp_ex_H_etoh_e_complex → etoh [extracellular space] + ETOHt2rpp_ex_H

1064. ETOHt2rpp_ex_H_5_b
   H+ [cytosol] + ETOHt2rpp_ex_H → ETOHt2rpp_ex_H_h_c_complex

1065. EX_etoh(e)_3_b
   etoh [extracellular space] + EX_etoh(e) [extracellular space] → EX_etoh(e)_etoh_e_complex

1066. EX_etoh(e)_3_f
   EX_etoh(e)_etoh_e_complex → etoh [extracellular space] + EX_etoh(e) [extracellular space]

1067. EX_etoh(e)_1_f
   EX_etoh(e) [extracellular space] → EX_etoh(e)_etoh_e_ext_complex

1068. EX_etoh(e)_1_b
   EX_etoh(e)_etoh_e_ext_complex → EX_etoh(e) [extracellular space]

1069. ETOHt2rpp_ex_H_2_f
   H+ [extracellular space] + ETOHt2rpp_ex_H_etoh_e_complex → ETOHt2rpp_ex_H_etoh_e_h_e_complex

1070. ETOHt2rpp_ex_H_2_b
   ETOHt2rpp_ex_H_etoh_e_h_e_complex → H+ [extracellular space] + ETOHt2rpp_ex_H_etoh_e_complex

1071. ALCD2x_2_f
   NAD+ [cytosol] + ALCD2x_etoh_c_complex → ALCD2x_etoh_c_nad_c_complex

1072. ALCD2x_2_b
   ALCD2x_etoh_c_nad_c_complex → NAD+ [cytosol] + ALCD2x_etoh_c_complex

1073. ACALD_2_f
   NAD+ [cytosol] + ACALD_acald_c_complex → ACALD_acald_c_nad_c_complex

1074. ACALD_2_b
   ACALD_acald_c_nad_c_complex → NAD+ [cytosol] + ACALD_acald_c_complex

1075. ADK1_1_f
   AMP C10H12N5O7P [cytosol] + ADK1 → ADK1_amp_c_complex

1076. ADK1_1_b
   ADK1_amp_c_complex → AMP C10H12N5O7P [cytosol] + ADK1

1077. ADK1_5_b
   ADP C10H12N5O10P2 [cytosol] + ADK1 → ADK1_adp_c_complex

1078. ADK1_4_b
   ADP C10H12N5O10P2 [cytosol] + ADK1_adp_c_complex → ADK1_adp_c_adp_c_complex

1079. ADK1_4_f
   ADK1_adp_c_adp_c_complex → ADP C10H12N5O10P2 [cytosol] + ADK1_adp_c_complex

1080. ADK1_5_f
   ADK1_adp_c_complex → ADP C10H12N5O10P2 [cytosol] + ADK1

1081. ADK1_2_f
   ATP C10H12N5O13P3 [cytosol] + ADK1_amp_c_complex → ADK1_amp_c_atp_c_complex

1082. ADK1_2_b
   ADK1_amp_c_atp_c_complex → ATP C10H12N5O13P3 [cytosol] + ADK1_amp_c_complex

1083. ATPM_1_f
   ATP C10H12N5O13P3 [cytosol] + ATPM → ATPM_atp_c_complex

1084. ATPM_1_b
   ATPM_atp_c_complex → ATP C10H12N5O13P3 [cytosol] + ATPM

1085. ATPM_6_b
   Phosphate [cytosol] + ATPM → ATPM_pi_c_complex

1086. ATPM_5_b
   H+ [cytosol] + ATPM_pi_c_complex → ATPM_h_c_pi_c_complex

1087. ATPM_4_b
   ADP C10H12N5O10P2 [cytosol] + ATPM_h_c_pi_c_complex → ATPM_adp_c_h_c_pi_c_complex

1088. ATPM_4_f
   ATPM_adp_c_h_c_pi_c_complex → ADP C10H12N5O10P2 [cytosol] + ATPM_h_c_pi_c_complex

1089. ATPM_5_f
   ATPM_h_c_pi_c_complex → H+ [cytosol] + ATPM_pi_c_complex

1090. ATPM_6_f
   ATPM_pi_c_complex → Phosphate [cytosol] + ATPM

1091. ATPM_2_f
   H2O [cytosol] + ATPM_atp_c_complex → ATPM_atp_c_h2o_c_complex

1092. ATPM_2_b
   ATPM_atp_c_h2o_c_complex → H2O [cytosol] + ATPM_atp_c_complex

1093. ATPS4rpp_2_f
   Phosphate [cytosol] + ATPS4rpp_adp_c_complex → ATPS4rpp_adp_c_pi_c_complex

1094. ATPS4rpp_2_b
   ATPS4rpp_adp_c_pi_c_complex → Phosphate [cytosol] + ATPS4rpp_adp_c_complex

1095. ATPS4rpp_3_f
   H+ [extracellular space] + ATPS4rpp_adp_c_pi_c_complex → ATPS4rpp_adp_c_pi_c_h_e_complex

1096. ATPS4rpp_3_b
   ATPS4rpp_adp_c_pi_c_h_e_complex → H+ [extracellular space] + ATPS4rpp_adp_c_pi_c_complex

1097. ATPS4rpp_4_f
   H+ [extracellular space] + ATPS4rpp_adp_c_pi_c_h_e_complex → ATPS4rpp_adp_c_pi_c_h_e_h_e_complex

1098. ATPS4rpp_4_b
   ATPS4rpp_adp_c_pi_c_h_e_h_e_complex → H+ [extracellular space] + ATPS4rpp_adp_c_pi_c_h_e_complex

1099. ATPS4rpp_5_f
   H+ [extracellular space] + ATPS4rpp_adp_c_pi_c_h_e_h_e_complex → ATPS4rpp_adp_c_pi_c_h_e_h_e_h_e_complex

1100. ATPS4rpp_5_b
   ATPS4rpp_adp_c_pi_c_h_e_h_e_h_e_complex → H+ [extracellular space] + ATPS4rpp_adp_c_pi_c_h_e_h_e_complex

1101. ATPS4rpp_7_f
   ATPS4rpp_atp_c_h_c_h_c_h_c_h_c_h2o_c_complex → ATP C10H12N5O13P3 [cytosol] + ATPS4rpp_h_c_h_c_h_c_h_c_h2o_c_complex

1102. ATPS4rpp_7_b
   ATP C10H12N5O13P3 [cytosol] + ATPS4rpp_h_c_h_c_h_c_h_c_h2o_c_complex → ATPS4rpp_atp_c_h_c_h_c_h_c_h_c_h2o_c_complex

1103. ATPS4rpp_8_f
   ATPS4rpp_h_c_h_c_h_c_h_c_h2o_c_complex → H+ [cytosol] + ATPS4rpp_h_c_h_c_h_c_h2o_c_complex

1104. ATPS4rpp_8_b
   H+ [cytosol] + ATPS4rpp_h_c_h_c_h_c_h2o_c_complex → ATPS4rpp_h_c_h_c_h_c_h_c_h2o_c_complex

1105. ATPS4rpp_9_f
   ATPS4rpp_h_c_h_c_h_c_h2o_c_complex → H+ [cytosol] + ATPS4rpp_h_c_h_c_h2o_c_complex

1106. ATPS4rpp_9_b
   H+ [cytosol] + ATPS4rpp_h_c_h_c_h2o_c_complex → ATPS4rpp_h_c_h_c_h_c_h2o_c_complex

1107. ATPS4rpp_10_f
   ATPS4rpp_h_c_h_c_h2o_c_complex → H+ [cytosol] + ATPS4rpp_h_c_h2o_c_complex

1108. ATPS4rpp_10_b
   H+ [cytosol] + ATPS4rpp_h_c_h2o_c_complex → ATPS4rpp_h_c_h_c_h2o_c_complex

1109. ATPS4rpp_11_f
   ATPS4rpp_h_c_h2o_c_complex → H+ [cytosol] + ATPS4rpp_h2o_c_complex

1110. ATPS4rpp_11_b
   H+ [cytosol] + ATPS4rpp_h2o_c_complex → ATPS4rpp_h_c_h2o_c_complex

1111. ATPS4rpp_12_f
   ATPS4rpp_h2o_c_complex → H2O [cytosol] + ATPS4rpp

1112. ATPS4rpp_12_b
   H2O [cytosol] + ATPS4rpp → ATPS4rpp_h2o_c_complex

1113. CO2tpp_ex_1_f
   CO2 [extracellular space] + CO2tpp [ex] → CO2tpp_ex_co2_e_complex

1114. CO2tpp_ex_1_b
   CO2tpp_ex_co2_e_complex → CO2 [extracellular space] + CO2tpp [ex]

1115. CO2tpp_ex_3_b
   CO2 [cytosol] + CO2tpp [ex] → CO2tpp_ex_co2_c_complex

1116. CO2tpp_ex_3_f
   CO2tpp_ex_co2_c_complex → CO2 [cytosol] + CO2tpp [ex]

1117. EX_co2(e)_1_f
   EX_co2(e) [extracellular space] → EX_co2(e)_co2_e_ext_complex

1118. EX_co2(e)_1_b
   EX_co2(e)_co2_e_ext_complex → EX_co2(e) [extracellular space]

1119. EX_co2(e)_3_b
   CO2 [extracellular space] + EX_co2(e) [extracellular space] → EX_co2(e)_co2_e_complex

1120. EX_co2(e)_3_f
   EX_co2(e)_co2_e_complex → CO2 [extracellular space] + EX_co2(e) [extracellular space]

1121. EX_h(e)_1_f
   EX_h(e) [extracellular space] → EX_h(e)_h_e_ext_complex

1122. EX_h(e)_1_b
   EX_h(e)_h_e_ext_complex → EX_h(e) [extracellular space]

1123. EX_h(e)_3_b
   H+ [extracellular space] + EX_h(e) [extracellular space] → EX_h(e)_h_e_complex

1124. EX_h(e)_3_f
   EX_h(e)_h_e_complex → H+ [extracellular space] + EX_h(e) [extracellular space]

1125. EX_h2o(e)_1_f
   EX_h2o(e) [extracellular space] → EX_h2o(e)_h2o_e_ext_complex

1126. EX_h2o(e)_1_b
   EX_h2o(e)_h2o_e_ext_complex → EX_h2o(e) [extracellular space]

1127. EX_h2o(e)_3_b
   H2O [extracellular space] + EX_h2o(e) [extracellular space] → EX_h2o(e)_h2o_e_complex

1128. EX_h2o(e)_3_f
   EX_h2o(e)_h2o_e_complex → H2O [extracellular space] + EX_h2o(e) [extracellular space]

1129. EX_nh4(e)_1_f
   EX_nh4(e) [extracellular space] → EX_nh4(e)_nh4_e_ext_complex

1130. EX_nh4(e)_1_b
   EX_nh4(e)_nh4_e_ext_complex → EX_nh4(e) [extracellular space]

1131. EX_nh4(e)_3_b
   Ammonium [extracellular space] + EX_nh4(e) [extracellular space] → EX_nh4(e)_nh4_e_complex

1132. EX_nh4(e)_3_f
   EX_nh4(e)_nh4_e_complex → Ammonium [extracellular space] + EX_nh4(e) [extracellular space]

1133. EX_o2(e)_1_f
   EX_o2(e) [extracellular space] → EX_o2(e)_o2_e_ext_complex

1134. EX_o2(e)_1_b
   EX_o2(e)_o2_e_ext_complex → EX_o2(e) [extracellular space]

1135. EX_o2(e)_3_b
   O2 [extracellular space] + EX_o2(e) [extracellular space] → EX_o2(e)_o2_e_complex

1136. EX_o2(e)_3_f
   EX_o2(e)_o2_e_complex → O2 [extracellular space] + EX_o2(e) [extracellular space]

1137. EX_pi(e)_1_f
   EX_pi(e) [extracellular space] → EX_pi(e)_pi_e_ext_complex

1138. EX_pi(e)_1_b
   EX_pi(e)_pi_e_ext_complex → EX_pi(e) [extracellular space]

1139. EX_pi(e)_3_b
   Phosphate [extracellular space] + EX_pi(e) [extracellular space] → EX_pi(e)_pi_e_complex

1140. EX_pi(e)_3_f
   EX_pi(e)_pi_e_complex → Phosphate [extracellular space] + EX_pi(e) [extracellular space]

1141. H2Otpp_ex_1_f
   H2O [extracellular space] + H2Otpp [ex] → H2Otpp_ex_h2o_e_complex

1142. H2Otpp_ex_1_b
   H2Otpp_ex_h2o_e_complex → H2O [extracellular space] + H2Otpp [ex]

1143. H2Otpp_ex_3_b
   H2O [cytosol] + H2Otpp [ex] → H2Otpp_ex_h2o_c_complex

1144. H2Otpp_ex_3_f
   H2Otpp_ex_h2o_c_complex → H2O [cytosol] + H2Otpp [ex]

1145. NADTRHD_1_f
   NAD+ [cytosol] + NADTRHD → NADTRHD_nad_c_complex

1146. NADTRHD_1_b
   NADTRHD_nad_c_complex → NAD+ [cytosol] + NADTRHD

1147. NADTRHD_5_b
   NADP+ [cytosol] + NADTRHD → NADTRHD_nadp_c_complex

1148. NADTRHD_4_b
   NADH [cytosol] + NADTRHD_nadp_c_complex → NADTRHD_nadh_c_nadp_c_complex

1149. NADTRHD_4_f
   NADTRHD_nadh_c_nadp_c_complex → NADH [cytosol] + NADTRHD_nadp_c_complex

1150. NADTRHD_5_f
   NADTRHD_nadp_c_complex → NADP+ [cytosol] + NADTRHD

1151. NADTRHD_2_f
   NADPH [cytosol] + NADTRHD_nad_c_complex → NADTRHD_nad_c_nadph_c_complex

1152. NADTRHD_2_b
   NADTRHD_nad_c_nadph_c_complex → NADPH [cytosol] + NADTRHD_nad_c_complex

1153. NH4tpp_ex_1_f
   Ammonium [extracellular space] + NH4tpp [ex] → NH4tpp_ex_nh4_e_complex

1154. NH4tpp_ex_1_b
   NH4tpp_ex_nh4_e_complex → Ammonium [extracellular space] + NH4tpp [ex]

1155. NH4tpp_ex_3_b
   Ammonium [cytosol] + NH4tpp [ex] → NH4tpp_ex_nh4_c_complex

1156. NH4tpp_ex_3_f
   NH4tpp_ex_nh4_c_complex → Ammonium [cytosol] + NH4tpp [ex]

1157. O2tpp_ex_1_f
   O2 [extracellular space] + O2tpp [ex] → O2tpp_ex_o2_e_complex

1158. O2tpp_ex_1_b
   O2tpp_ex_o2_e_complex → O2 [extracellular space] + O2tpp [ex]

1159. O2tpp_ex_3_b
   O2 [cytosol] + O2tpp [ex] → O2tpp_ex_o2_c_complex

1160. O2tpp_ex_3_f
   O2tpp_ex_o2_c_complex → O2 [cytosol] + O2tpp [ex]

1161. PIt2rpp_ex_H_1_f
   H+ [extracellular space] + PIt2rpp_ex_H → PIt2rpp_ex_H_h_e_complex

1162. PIt2rpp_ex_H_1_b
   PIt2rpp_ex_H_h_e_complex → H+ [extracellular space] + PIt2rpp_ex_H

1163. PIt2rpp_ex_H_5_b
   Phosphate [cytosol] + PIt2rpp_ex_H → PIt2rpp_ex_H_pi_c_complex

1164. PIt2rpp_ex_H_4_b
   H+ [cytosol] + PIt2rpp_ex_H_pi_c_complex → PIt2rpp_ex_H_h_c_pi_c_complex

1165. PIt2rpp_ex_H_4_f
   PIt2rpp_ex_H_h_c_pi_c_complex → H+ [cytosol] + PIt2rpp_ex_H_pi_c_complex

1166. PIt2rpp_ex_H_5_f
   PIt2rpp_ex_H_pi_c_complex → Phosphate [cytosol] + PIt2rpp_ex_H

1167. PIt2rpp_ex_H_2_f
   Phosphate [extracellular space] + PIt2rpp_ex_H_h_e_complex → PIt2rpp_ex_H_h_e_pi_e_complex

1168. PIt2rpp_ex_H_2_b
   PIt2rpp_ex_H_h_e_pi_e_complex → Phosphate [extracellular space] + PIt2rpp_ex_H_h_e_complex

1169. THD2pp_H_1_f
   NADH [cytosol] + THD2pp_H → THD2pp_H_nadh_c_complex

1170. THD2pp_H_1_b
   THD2pp_H_nadh_c_complex → NADH [cytosol] + THD2pp_H

1171. THD2pp_H_9_b
   NADPH [cytosol] + THD2pp_H → THD2pp_H_nadph_c_complex

1172. THD2pp_H_8_b
   NAD+ [cytosol] + THD2pp_H_nadph_c_complex → THD2pp_H_nad_c_nadph_c_complex

1173. THD2pp_H_7_b
   H+ [cytosol] + THD2pp_H_nad_c_nadph_c_complex → THD2pp_H_h_c_nad_c_nadph_c_complex

1174. THD2pp_H_6_b
   H+ [cytosol] + THD2pp_H_h_c_nad_c_nadph_c_complex → THD2pp_H_h_c_h_c_nad_c_nadph_c_complex

1175. THD2pp_H_6_f
   THD2pp_H_h_c_h_c_nad_c_nadph_c_complex → H+ [cytosol] + THD2pp_H_h_c_nad_c_nadph_c_complex

1176. THD2pp_H_7_f
   THD2pp_H_h_c_nad_c_nadph_c_complex → H+ [cytosol] + THD2pp_H_nad_c_nadph_c_complex

1177. THD2pp_H_8_f
   THD2pp_H_nad_c_nadph_c_complex → NAD+ [cytosol] + THD2pp_H_nadph_c_complex

1178. THD2pp_H_9_f
   THD2pp_H_nadph_c_complex → NADPH [cytosol] + THD2pp_H

1179. THD2pp_H_2_f
   NADP+ [cytosol] + THD2pp_H_nadh_c_complex → THD2pp_H_nadh_c_nadp_c_complex

1180. THD2pp_H_2_b
   THD2pp_H_nadh_c_nadp_c_complex → NADP+ [cytosol] + THD2pp_H_nadh_c_complex

1181. THD2pp_H_3_f
   H+ [extracellular space] + THD2pp_H_nadh_c_nadp_c_complex → THD2pp_H_nadh_c_nadp_c_h_e_complex

1182. THD2pp_H_3_b
   THD2pp_H_nadh_c_nadp_c_h_e_complex → H+ [extracellular space] + THD2pp_H_nadh_c_nadp_c_complex

1183. THD2pp_H_4_f
   H+ [extracellular space] + THD2pp_H_nadh_c_nadp_c_h_e_complex → THD2pp_H_nadh_c_nadp_c_h_e_h_e_complex

1184. THD2pp_H_4_b
   THD2pp_H_nadh_c_nadp_c_h_e_h_e_complex → H+ [extracellular space] + THD2pp_H_nadh_c_nadp_c_h_e_complex

1185. PPA_1_f
   H2O [cytosol] + PPA → PPA_h2o_c_complex

1186. PPA_1_b
   PPA_h2o_c_complex → H2O [cytosol] + PPA

1187. PPA_7_b
   Phosphate [cytosol] + PPA → PPA_pi_c_complex

1188. PPA_6_b
   Phosphate [cytosol] + PPA_pi_c_complex → PPA_pi_c_pi_c_complex

1189. PPA_5_b
   H+ [cytosol] + PPA_pi_c_pi_c_complex → PPA_h_c_pi_c_pi_c_complex

1190. PPA_4_b
   H+ [cytosol] + PPA_h_c_pi_c_pi_c_complex → PPA_h_c_h_c_pi_c_pi_c_complex

1191. PPA_4_f
   PPA_h_c_h_c_pi_c_pi_c_complex → H+ [cytosol] + PPA_h_c_pi_c_pi_c_complex

1192. PPA_5_f
   PPA_h_c_pi_c_pi_c_complex → H+ [cytosol] + PPA_pi_c_pi_c_complex

1193. PPA_6_f
   PPA_pi_c_pi_c_complex → Phosphate [cytosol] + PPA_pi_c_complex

1194. PPA_7_f
   PPA_pi_c_complex → Phosphate [cytosol] + PPA

1195. Inorganic diphosphatase(oneprotontranslocation)
   Diphosphate [cytosol] + PPA_h2o_c_complex → PPA_h2o_c_ppi_c_complex

1196. Inorganic diphosphatase(oneprotontranslocation)
   PPA_h2o_c_ppi_c_complex → Diphosphate [cytosol] + PPA_h2o_c_complex